Starch and sucrose metabolism - Vibrio cholerae O1 El Tor N16961
KEGG pathway vch00500
Organism: Vibrio cholerae O1 El Tor N16961 (Prokaryotes > Bacteria > other Gammaproteobacteria > Vibrio)
Genes are placed on KEGG's reference pathway by orthology. The organism may not use every step.
Class: Metabolism > Carbohydrate metabolism

Glycogen biosynthesis, glucose-1P => glycogen/starch (module M00854, complete in this genome)
1. D-Glucose 1-phosphate => UDP-glucose. UTP + D-Glucose 1-phosphate <=> Diphosphate + UDP-glucose (R00289, EC 2.7.7.9). Catalysed by UTP--glucose-1-phosphate uridylyltransferase: VC_0395.
2. UDP-glucose => Amylose. Reaction R00292. No gene is listed for this step.
3. From the substrate of step 1: D-Glucose 1-phosphate => ADP-glucose. ATP + D-Glucose 1-phosphate <=> Diphosphate + ADP-glucose (R00948, EC 2.7.7.27). Catalysed by glucose-1-phosphate adenylyltransferase: VC_1727, VC_A0699.
4. ADP-glucose => Amylose. ADP-glucose + Amylose <=> ADP + Amylose (R02421, EC 2.4.1.21). Catalysed by starch synthase: VC_1726.
5. Amylose <=> Starch (R02110, EC 2.4.1.18). Catalysed by 1,4-alpha-glucan branching enzyme: VC_A0016.

Glycogen degradation, glycogen => glucose-6P (module M00855, partly present)
1. Starch => D-Glucose 1-phosphate. Starch + Orthophosphate <=> Amylose + D-Glucose 1-phosphate (R02111, EC 2.4.1.1). Catalysed by glycogen phosphorylase: VC_A0013; 4-alpha-glucanotransferase: VC_A0014.
2. D-Glucose 1-phosphate <=> D-Glucose 6-phosphate (R08639, EC 5.4.2.2). Catalysed by phosphoglucomutase: VC_2095.

Further reactions
Starch => Maltodextrin. Starch + n H2O <=> (n+1) Maltodextrin (R11261, EC 3.2.1.68). Catalysed by isoamylase: VC_A1029.
D-Glucose 6-phosphate <=> D-Fructose 6-phosphate (R00771, EC 5.3.1.9). Catalysed by glucose-6-phosphate isomerase: VC_0374.
alpha,alpha'-Trehalose 6-phosphate => D-Glucose + D-Glucose 6-phosphate. H2O + alpha,alpha'-Trehalose 6-phosphate <=> D-Glucose + D-Glucose 6-phosphate (R00837, EC 3.2.1.93). Catalysed by trehalose-6-phosphate hydrolase: VC_0911.
alpha,alpha-Trehalose => alpha,alpha'-Trehalose 6-phosphate. alpha,alpha-Trehalose + Protein N(pi)-phospho-L-histidine <=> alpha,alpha'-Trehalose 6-phosphate + Protein histidine (R02780, EC 2.7.1.201). Catalysed by sugar PTS system EIIA component: VC_0964; trehalose PTS system EIIBC or EIIBCA component: VC_0910.
Cellobiose => 6-Phospho-beta-D-glucosyl-(1,4)-D-glucose. Protein N(pi)-phospho-L-histidine + Cellobiose <=> Protein histidine + 6-Phospho-beta-D-glucosyl-(1,4)-D-glucose (R11172, EC 2.7.1.205). Catalysed by cellobiose PTS system EIIA component: VC_1283; cellobiose PTS system EIIB component: VC_1281; cellobiose PTS system EIIC component: VC_1282.
6-Phospho-beta-D-glucosyl-(1,4)-D-glucose => D-Glucose 6-phosphate + D-Glucose. 6-Phospho-beta-D-glucosyl-(1,4)-D-glucose + H2O <=> D-Glucose + D-Glucose 6-phosphate (R00839, EC 3.2.1.86). Catalysed by 6-phospho-beta-glucosidase: VC_1284; 6-phospho-beta-glucosidase: VC_1558.
Starch <=> Dextrin + Maltose (R02112, EC 3.2.1.1). Catalysed by alpha-amylase: VC_A0250, VC_A0860.
Maltose => Maltose 6'-phosphate. Protein N(pi)-phospho-L-histidine + Maltose <=> Protein histidine + Maltose 6'-phosphate (R04111, EC 2.7.1.208). Catalysed by sugar PTS system EIIA component: VC_0964.
Maltose => D-Glucose + Amylose. Amylose + n D-Glucose <=> n Maltose (R05196, EC 2.4.1.25). Catalysed by 4-alpha-glucanotransferase: VC_A0014.
Maltodextrin => Maltose. Maltodextrin + H2O <=> Maltose (R11262, EC 3.2.1.1). Catalysed by alpha-amylase: VC_A0250, VC_A0860.
Sucrose => D-Glucose + D-Fructose. Sucrose + H2O <=> D-Fructose + D-Glucose (R00801, EC 3.2.1.26). Catalysed by beta-fructofuranosidase: VC_A0655.
D-Fructose => D-Fructose 6-phosphate. ATP + D-Fructose <=> ADP + D-Fructose 6-phosphate (R00760, EC 2.7.1.4). Catalysed by fructokinase: VC_0270, VC_A0656.
Sucrose => Sucrose 6-phosphate. Sucrose + Protein N(pi)-phospho-L-histidine <=> Sucrose 6-phosphate + Protein histidine (R00811, EC 2.7.1.211). Catalysed by sucrose PTS system EIIBCA or EIIBC component: VC_A0653.
Sucrose 6-phosphate => D-Fructose + D-Glucose 6-phosphate. Sucrose 6-phosphate + H2O <=> D-Fructose + D-Glucose 6-phosphate (R03921, EC 3.2.1.26). Catalysed by beta-fructofuranosidase: VC_A0655.

Modules complete in this genome
Glycogen biosynthesis, glucose-1P => glycogen/starch (M00854)
